1-Acyl-sn-glycero-3-phosphoethanolamine (N-C16:0) metabolism (SMP0680758)

Organism: Ralstonia pickettii
Category: Metabolite Pathway / Metabolic
Propagated by homology from SMP0653487

Summary:
The metabolism of 1-Acyl-sn-glycero-3-phosphoethanolamine compounds represents a tightly coordinated sequence of biosynthetic and degradative processes that connect lipid metabolism with central carbon pathways such as glycolysis. The pathway typically begins with the formation of glycerol 3-phosphate, generated through the NADPH-dependent reduction of dihydroxyacetone phosphate (DHAP) by glycerol-3-phosphate dehydrogenase, linking the lipid pathway to glycolytic intermediates. This glycerol 3-phosphate then serves as a foundational scaffold for phospholipid biosynthesis. In the first acylation step, glycerol-3-phosphate acyltransferase transfers an acyl group from a corresponding acyl-CoA (such as lauroyl-, myristoyl-, or palmitoyl-CoA) to the sn-1 position, producing a lysophosphatidic acid (LysoPA) species. A second acyl chain, typically unsaturated, is added at the sn-2 position by 1-acylglycerol-3-phosphate O-acyltransferase, forming a fully acylated phosphatidic acid (PA). This PA is then activated by CDP-diglyceride synthetase using cytidine triphosphate (CTP) to yield CDP-diacylglycerol (CDP-DG), a key intermediate in the biosynthesis of phospholipids. Through the action of phosphatidylserine synthase, L-serine is incorporated to form phosphatidylserine (PS), which is subsequently decarboxylated by phosphatidylserine decarboxylase to produce phosphatidylethanolamine (PE). This PE can then undergo N-acylation of its ethanolamine headgroup, catalyzed by phospholipase A1, which transfers an additional acyl group (often saturated) from an acyl-CoA to form 1-Acyl-sn-glycero-3-phosphoethanolamine (N-acyl-PE). At this point, the N-acyl-PE molecule may function as a membrane-associated signaling or structural lipid. However, it can also be routed back into central metabolism. Glycerophosphoryl diester phosphodiesterase hydrolyzes the compound to yield 1-acyl-sn-glycerol 3-phosphate, ethanolamine, and a proton. The liberated ethanolamine is further catabolized by ethanolamine ammonia-lyase, which converts it into acetaldehyde and ammonia. Acetaldehyde is then oxidized by acetaldehyde dehydrogenase in the presence of NAD⁺ and Coenzyme A to form acetyl-CoA, a core metabolic intermediate that feeds directly into the TCA cycle or glycolysis via the acetyl-CoA.